De Novo Triacylglycerol Biosynthesis TG(i-24:0/i-12:0/i-18:0) (SMP0042996, PW043900)

Organism: Homo sapiens
Category: Metabolic

Summary:
A triglyceride (TG, triacylglycerol, TAG, or triacylglyceride) is an ester derived from glycerol and three fatty acids. Triglycerides are the main constituents of body fat in humans and other animals, as well as vegetable fat. They are also present in the blood to enable the bidirectional transference of adipose fat and blood glucose from the liver, and are a major component of human skin oils. (Wikipedia) De novo biosynthesis of triglycerides is also known as the phosphatidic acid pathway, and it is mainly associated with the liver and adipose tissue. All membrane-localized enzymes are coloured dark green in the image. First, dihydroxyacetone phosphate (or glycerone phosphate) from glycolysis is used by the cytosolic enzyme glycerol-3-phosphate dehydrogenase [NAD(+)] to synthesize sn-glycerol 3-phosphate. Second, the mitochondrial outer membrane enzyme glycerol-3-phosphate acyltransferase esterifies an acyl-group to the sn-1 position of sn-glycerol 3-phosphate to form 1-acyl-sn-glycerol 3-phosphate (lysophosphatidic acid or LPA). The next three steps are localized to the endoplasmic reticulum membrane. The enzyme 1-acyl-sn-glycerol-3-phosphate acyltransferase converts LPA into phosphatidic acid (1,2-diacyl-sn-glycerol 3-phosphate) by esterifying an acyl-group to the sn-2 position of the glycerol backbone. Next, magnesium-dependent phosphatidate phosphatase catalyzes the conversion of phosphatidic acid into diacylglycerol. Last, the enzyme diacylglycerol O-acyltransferase synthesizes triacylglycerol from diacylglycerol and a fatty acyl-CoA.

Proteins:
Glycerol-3-phosphate acyltransferase 1, mitochondrial (GPAM, Q9HCL2); Glycerol-3-phosphate dehydrogenase [NAD(+)], cytoplasmic (GPD1, P21695); 1-acyl-sn-glycerol-3-phosphate acyltransferase alpha (AGPAT1, Q99943); Diacylglycerol O-acyltransferase 1 (DGAT1, O75907); Phosphatidate phosphatase LPIN1 (LPIN1, Q14693)

Metabolites:
Coenzyme A; DG(i-24:0/i-12:0/0:0); Dihydroxyacetone phosphate; Glycerol 3-phosphate; Hydrogen Ion; Isododecanoyl-CoA; Isooctadecanoyl-CoA; Isotetracosanoyl-CoA; LPA(i-24:0/0:0); NAD; NADH; PA(i-24:0/i-12:0); Phosphate; TG(i-24:0/i-12:0/i-18:0); Water

Steps:
1. NADH + Dihydroxyacetone phosphate + Hydrogen Ion => NAD + Glycerol 3-phosphate; enzyme: Glycerol-3-phosphate dehydrogenase [NAD(+)], cytoplasmic (GPD1)
2. Isotetracosanoyl-CoA + Glycerol 3-phosphate => Coenzyme A + LPA(i-24:0/0:0); enzyme: Glycerol-3-phosphate acyltransferase 1, mitochondrial (GPAM)
3. Isododecanoyl-CoA + LPA(i-24:0/0:0) => Coenzyme A + PA(i-24:0/i-12:0); enzyme: 1-acyl-sn-glycerol-3-phosphate acyltransferase alpha (AGPAT1)
4. Water + PA(i-24:0/i-12:0) => Phosphate + DG(i-24:0/i-12:0/0:0); enzyme: Phosphatidate phosphatase LPIN1 (LPIN1)
5. Isooctadecanoyl-CoA + DG(i-24:0/i-12:0/0:0) => Coenzyme A + TG(i-24:0/i-12:0/i-18:0); enzyme: Diacylglycerol O-acyltransferase 1 (DGAT1)

Linked pathways:
Glycolysis via Dihydroxyacetone phosphate

References:
PMID 18238778, PMID 21873652, PMID 16214399, PMID 8944226, PMID 24549054, PMID 7772607, PMID 14702039, PMID 17974005